A KEGG organism pathway
Organism: Arthrobacter sp. PAMC 25486 (Prokaryotes > Bacteria > Actinomycetota > Arthrobacter)
Projected from a reference pathway through KEGG orthologs, so not all of it need apply to this organism.

[Reaction sequence 1]
1) D-Fructose 6-phosphate => D-Glucosamine 6-phosphate. L-Glutamine + D-Fructose 6-phosphate <=> L-Glutamate + D-Glucosamine 6-phosphate (R00768, EC 2.6.1.16). Catalysed by glutamine---fructose-6-phosphate transaminase (isomerizing): ART_2081.
2) D-Glucosamine 6-phosphate <=> alpha-D-Glucosamine 1-phosphate. alpha-D-Glucosamine 1-phosphate <=> D-Glucosamine 6-phosphate (R02060, EC 5.4.2.10). Catalysed by phosphoglucosamine mutase: ART_2085.
3) alpha-D-Glucosamine 1-phosphate => N-Acetyl-alpha-D-glucosamine 1-phosphate. Acetyl-CoA + alpha-D-Glucosamine 1-phosphate <=> CoA + N-Acetyl-alpha-D-glucosamine 1-phosphate (R05332, EC 2.3.1.157). Catalysed by bifunctional UDP-N-acetylglucosamine pyrophosphorylase / glucosamine-1-phosphate N-acetyltransferase: ART_4000.
4) N-Acetyl-alpha-D-glucosamine 1-phosphate => UDP-N-acetyl-alpha-D-glucosamine. UTP + N-Acetyl-alpha-D-glucosamine 1-phosphate <=> Diphosphate + UDP-N-acetyl-alpha-D-glucosamine (R00416, EC 2.7.7.23). Catalysed by bifunctional UDP-N-acetylglucosamine pyrophosphorylase / glucosamine-1-phosphate N-acetyltransferase: ART_4000.
5) UDP-N-acetyl-alpha-D-glucosamine => UDP-N-acetyl-3-(1-carboxyvinyl)-D-glucosamine. Phosphoenolpyruvate + UDP-N-acetyl-alpha-D-glucosamine <=> UDP-N-acetyl-3-(1-carboxyvinyl)-D-glucosamine + Orthophosphate (R00660, EC 2.5.1.7). Catalysed by UDP-N-acetylglucosamine 1-carboxyvinyltransferase: ART_1296, ART_2964.
6) UDP-N-acetyl-3-(1-carboxyvinyl)-D-glucosamine => UDP-N-acetylmuramate. UDP-N-acetylmuramate + NAD+ <=> UDP-N-acetyl-3-(1-carboxyvinyl)-D-glucosamine + NADH + H+ (R03191, EC 1.3.1.98). Catalysed by UDP-N-acetylmuramate dehydrogenase: ART_2176. Alternatively: UDP-N-acetylmuramate + NADP+ <=> UDP-N-acetyl-3-(1-carboxyvinyl)-D-glucosamine + NADPH + H+ (R03192, EC 1.3.1.98). Catalysed by UDP-N-acetylmuramate dehydrogenase: ART_2176.

[Reaction sequence 2]
1) alpha-D-Glucose => alpha-D-Glucose 6-phosphate. ATP + alpha-D-Glucose <=> ADP + alpha-D-Glucose 6-phosphate (R01786, EC 2.7.1.2). Catalysed by glucokinase: ART_4164, ART_3266, ART_1360, ART_0094. Alternatively: Polyphosphate + alpha-D-Glucose <=> Polyphosphate + alpha-D-Glucose 6-phosphate (R02189, EC 2.7.1.63). Catalysed by polyphosphate glucokinase: ART_4119, ART_0134.
2) alpha-D-Glucose 6-phosphate <=> D-Glucose 1-phosphate. D-Glucose 1-phosphate <=> alpha-D-Glucose 6-phosphate (R00959, EC 5.4.2.2). Catalysed by phosphoglucomutase: ART_2592.
3) D-Glucose 1-phosphate <=> UDP-glucose. UTP + D-Glucose 1-phosphate <=> Diphosphate + UDP-glucose (R00289, EC 2.7.7.9). Catalysed by UTP--glucose-1-phosphate uridylyltransferase: ART_2025.

[Reaction sequence 3]
1) D-Fructose 6-phosphate <=> D-Mannose 6-phosphate. D-Mannose 6-phosphate <=> D-Fructose 6-phosphate (R00772, EC 5.3.1.8). Catalysed by mannose-6-phosphate isomerase: ART_3958.
2) D-Mannose 6-phosphate <=> D-Mannose 1-phosphate (R01818, EC 5.4.2.8). Catalysed by phosphomannomutase: ART_3279, ART_4063.
3) D-Mannose 1-phosphate <=> GDP-mannose. GTP + D-Mannose 1-phosphate <=> Diphosphate + GDP-mannose (R00885, EC 2.7.7.13). Catalysed by mannose-1-phosphate guanylyltransferase: ART_3902.

[Reaction sequence 4]
1) alpha-D-Galactose => alpha-D-Galactose 1-phosphate. ATP + alpha-D-Galactose <=> ADP + alpha-D-Galactose 1-phosphate (R01092, EC 2.7.1.6). Catalysed by galactokinase: ART_3925.
2) alpha-D-Galactose 1-phosphate <=> UDP-alpha-D-galactose. UDP-glucose + alpha-D-Galactose 1-phosphate <=> D-Glucose 1-phosphate + UDP-alpha-D-galactose (R00955, EC 2.7.7.12). Catalysed by UDPglucose--hexose-1-phosphate uridylyltransferase: ART_3926.

[Reaction sequence 5]
1) UDP-glucose <=> UDP-alpha-D-galactose (R00291, EC 5.1.3.2). Catalysed by UDP-glucose 4-epimerase: ART_1667, ART_4010.
2) UDP-alpha-D-galactose <=> UDP-alpha-D-galactofuranose (R00505, EC 5.4.99.9). Catalysed by UDP-galactopyranose mutase: ART_1684.

[Further reactions]
  UDP-glucose => UDP-glucuronate. UDP-glucose + H2O + 2 NAD+ <=> UDP-glucuronate + 2 NADH + 2 H+ (R00286, EC 1.1.1.22). Catalysed by UDPglucose 6-dehydrogenase: ART_1059.
  D-Glucosamine 6-phosphate => D-Fructose 6-phosphate. D-Glucosamine 6-phosphate + H2O <=> D-Fructose 6-phosphate + Ammonia (R00765, EC 3.5.99.6). Catalysed by glucosamine-6-phosphate deaminase: ART_1430, ART_1277.
  UDP-N-acetyl-alpha-D-glucosamine <=> UDP-N-acetyl-D-mannosamine (R00420, EC 5.1.3.14). Catalysed by UDP-N-acetylglucosamine 2-epimerase (non-hydrolysing): ART_1256, ART_1286, ART_1657.
  N-Acetyl-D-glucosamine <=> N-Acetyl-D-mannosamine (R01207, EC 5.1.3.8). Catalysed by N-acylglucosamine 2-epimerase: ART_1278.
  N-Acetyl-D-mannosamine 6-phosphate <=> N-Acetyl-D-glucosamine 6-phosphate. N-Acetyl-D-glucosamine 6-phosphate <=> N-Acetyl-D-mannosamine 6-phosphate (R02087, EC 5.1.3.9). Catalysed by N-acylglucosamine-6-phosphate 2-epimerase: ART_3265.
  N-Acetyl-D-glucosamine 6-phosphate => D-Glucosamine 6-phosphate. N-Acetyl-D-glucosamine 6-phosphate + H2O <=> D-Glucosamine 6-phosphate + Acetate (R02059, EC 3.5.1.25). Catalysed by N-acetylglucosamine-6-phosphate deacetylase: ART_1439, ART_1275.
  Chitobiose => N-Acetyl-D-glucosamine. Chitobiose + H2O <=> 2 N-Acetyl-D-glucosamine (R00022, EC 3.2.1.52). Catalysed by beta-N-acetylhexosaminidase: ART_1629, ART_3861; hexosaminidase: ART_3619, ART_4152.
  N-Acetylmuramic acid 6-phosphate <=> N-Acetyl-D-glucosamine 6-phosphate. (R)-Lactate + N-Acetyl-D-glucosamine 6-phosphate <=> N-Acetylmuramic acid 6-phosphate + H2O (R08555, EC 4.2.1.126). Catalysed by N-acetylmuramic acid 6-phosphate etherase: ART_3860.
  alpha-D-Glucose 6-phosphate <=> beta-D-Fructose 6-phosphate (R02740, EC 5.3.1.9). Catalysed by glucose-6-phosphate isomerase: ART_0733.
  alpha-D-Glucose 6-phosphate <=> D-Fructose 6-phosphate (R13199, EC 5.3.1.9). Catalysed by glucose-6-phosphate isomerase: ART_0733.
  D-Glucose 1-phosphate <=> ADP-glucose. ATP + D-Glucose 1-phosphate <=> Diphosphate + ADP-glucose (R00948, EC 2.7.7.27). Catalysed by glucose-1-phosphate adenylyltransferase: ART_0693.
  UDP-L-arabinose <=> UDP-L-arabinofuranose (R09009, EC 5.4.99.9). Catalysed by UDP-galactopyranose mutase: ART_1684.
  D-Fructose => D-Fructose 6-phosphate. ATP + D-Fructose <=> ADP + D-Fructose 6-phosphate (R00760, EC 2.7.1.4). Catalysed by fructokinase: ART_2616.

[Other genes on the map]
  ART_1264: UDP-N-acetyl-D-mannosamine dehydrogenase [K02472; EC 1.1.1.336]
  ART_1284: UDP-N-acetyl-D-mannosamine dehydrogenase [K02472; EC 1.1.1.336]
  ART_1531: dehydrogenase [K13020; EC 1.1.1.335]
  ART_1664: putative acetyltransferase [K13018; EC 2.3.1.201]

The pathway described above: Amino sugar and nucleotide sugar metabolism - Arthrobacter sp. PAMC 25486
KEGG pathway arm00520
Class: Metabolism > Glycan biosynthesis and metabolism

[Modules complete in this genome]
  UDP-Glc biosynthesis, Glc => UDP-Glc (M00549)
  UDP-Gal biosynthesis, Gal => UDP-Gal (M00554)
  UDP-GlcNAc biosynthesis, prokaryotes, Fru-6P => UDP-GlcNAc (M00909)
  UDP-MurNAc biosynthesis, Fru-6P => UDP-MurNAc (M00995)
  UDP-Galf biosynthesis, UDP-Glc => UDP-Galf (M01004)
  GDP-Man biosynthesis, Fru-6P => GDP-Man (M01000)
